A KEGG organism pathway
Organism: Burkholderia pseudomallei MSHR511 (Prokaryotes > Bacteria > Betaproteobacteria > Burkholderia)
Derived from the reference map by orthology, which does not show that the pathway is active here.

Reaction sequence 1:
1) Acetyl-[acyl-carrier protein] + Malonyl-[acyl-carrier protein] => Acetoacetyl-[acp]. Acetyl-[acyl-carrier protein] + Malonyl-[acyl-carrier protein] <=> Acetoacetyl-[acp] + CO2 + Acyl-carrier protein (R04355, EC 2.3.1.179). Catalysed by 3-oxoacyl-[acyl-carrier-protein] synthase II: fabF (BBQ_869).
2) Acetoacetyl-[acp] <=> (3R)-3-Hydroxybutanoyl-[acyl-carrier protein]. (3R)-3-Hydroxybutanoyl-[acyl-carrier protein] + NADP+ <=> Acetoacetyl-[acp] + NADPH + H+ (R04533, EC 1.1.1.100). Catalysed by 3-oxoacyl-[acyl-carrier protein] reductase: BBQ_4909, BBQ_5428, BBQ_5271, BBQ_2428, fabG (BBQ_867), BBQ_2295.
3) (3R)-3-Hydroxybutanoyl-[acyl-carrier protein] <=> But-2-enoyl-[acyl-carrier protein]. (3R)-3-Hydroxybutanoyl-[acyl-carrier protein] <=> But-2-enoyl-[acyl-carrier protein] + H2O (R04428, EC 4.2.1.59). Catalysed by 3-hydroxyacyl-[acyl-carrier-protein] dehydratase: fabZ (BBQ_1188).
4) But-2-enoyl-[acyl-carrier protein] <=> Butyryl-[acp]. Butyryl-[acp] + NAD+ <=> But-2-enoyl-[acyl-carrier protein] + NADH + H+ (R04429, EC 1.3.1.9). Catalysed by enoyl-[acyl-carrier protein] reductase I: BBQ_5469, fabI (BBQ_1127); enoyl-[acyl-carrier protein] reductase / trans-2-enoyl-CoA reductase (NAD+): BBQ_1890. Alternatively: Butyryl-[acp] + NADP+ <=> But-2-enoyl-[acyl-carrier protein] + NADPH + H+ (R04430, EC 1.3.1.10). Catalysed by enoyl-[acyl-carrier protein] reductase I: BBQ_5469, fabI.
5) Butyryl-[acp] + Malonyl-[acyl-carrier protein] => 3-Oxohexanoyl-[acp]. Butyryl-[acp] + Malonyl-[acyl-carrier protein] <=> 3-Oxohexanoyl-[acp] + CO2 + Acyl-carrier protein (R04952, EC 2.3.1.179). Catalysed by 3-oxoacyl-[acyl-carrier-protein] synthase II: fabF.
6) 3-Oxohexanoyl-[acp] <=> (3R)-3-Hydroxyhexanoyl-[acyl-carrier protein]. (3R)-3-Hydroxyhexanoyl-[acyl-carrier protein] + NADP+ <=> 3-Oxohexanoyl-[acp] + NADPH + H+ (R04953, EC 1.1.1.100). Catalysed by 3-oxoacyl-[acyl-carrier protein] reductase: BBQ_4909, BBQ_5428, BBQ_5271, BBQ_2428, fabG, BBQ_2295.
7) (3R)-3-Hydroxyhexanoyl-[acyl-carrier protein] <=> trans-Hex-2-enoyl-[acp]. (3R)-3-Hydroxyhexanoyl-[acyl-carrier protein] <=> trans-Hex-2-enoyl-[acp] + H2O (R04954, EC 4.2.1.59). Catalysed by 3-hydroxyacyl-[acyl-carrier-protein] dehydratase: fabZ.
8) trans-Hex-2-enoyl-[acp] <=> Hexanoyl-[acp]. Hexanoyl-[acp] + NAD+ <=> trans-Hex-2-enoyl-[acp] + NADH + H+ (R04955, EC 1.3.1.9). Catalysed by enoyl-[acyl-carrier protein] reductase I: BBQ_5469, fabI; enoyl-[acyl-carrier protein] reductase / trans-2-enoyl-CoA reductase (NAD+): BBQ_1890. Alternatively: Hexanoyl-[acp] + NADP+ <=> trans-Hex-2-enoyl-[acp] + NADPH + H+ (R04956, EC 1.3.1.10). Catalysed by enoyl-[acyl-carrier protein] reductase I: BBQ_5469, fabI.
9) Hexanoyl-[acp] + Malonyl-[acyl-carrier protein] => 3-Oxooctanoyl-[acp]. Hexanoyl-[acp] + Malonyl-[acyl-carrier protein] <=> 3-Oxooctanoyl-[acp] + CO2 + Acyl-carrier protein (R04957, EC 2.3.1.179). Catalysed by 3-oxoacyl-[acyl-carrier-protein] synthase II: fabF.
10) 3-Oxooctanoyl-[acp] <=> (3R)-3-Hydroxyoctanoyl-[acyl-carrier protein]. (3R)-3-Hydroxyoctanoyl-[acyl-carrier protein] + NADP+ <=> 3-Oxooctanoyl-[acp] + NADPH + H+ (R04536, EC 1.1.1.100). Catalysed by 3-oxoacyl-[acyl-carrier protein] reductase: BBQ_4909, BBQ_5428, BBQ_5271, BBQ_2428, fabG, BBQ_2295.
11) (3R)-3-Hydroxyoctanoyl-[acyl-carrier protein] <=> trans-Oct-2-enoyl-[acp]. (3R)-3-Hydroxyoctanoyl-[acyl-carrier protein] <=> trans-Oct-2-enoyl-[acp] + H2O (R04537, EC 4.2.1.59). Catalysed by 3-hydroxyacyl-[acyl-carrier-protein] dehydratase: fabZ.
12) trans-Oct-2-enoyl-[acp] <=> Octanoyl-[acp]. Octanoyl-[acp] + NAD+ <=> trans-Oct-2-enoyl-[acp] + NADH + H+ (R04958, EC 1.3.1.9). Catalysed by enoyl-[acyl-carrier protein] reductase I: BBQ_5469, fabI; enoyl-[acyl-carrier protein] reductase / trans-2-enoyl-CoA reductase (NAD+): BBQ_1890. Alternatively: Octanoyl-[acp] + NADP+ <=> trans-Oct-2-enoyl-[acp] + NADPH + H+ (R04959, EC 1.3.1.10). Catalysed by enoyl-[acyl-carrier protein] reductase I: BBQ_5469, fabI.
13) Octanoyl-[acp] + Malonyl-[acyl-carrier protein] => 3-Oxodecanoyl-[acp]. Octanoyl-[acp] + Malonyl-[acyl-carrier protein] <=> 3-Oxodecanoyl-[acp] + CO2 + Acyl-carrier protein (R04960, EC 2.3.1.179). Catalysed by 3-oxoacyl-[acyl-carrier-protein] synthase II: fabF.
14) 3-Oxodecanoyl-[acp] <=> (3R)-3-Hydroxydecanoyl-[acyl-carrier protein]. (3R)-3-Hydroxydecanoyl-[acyl-carrier protein] + NADP+ <=> 3-Oxodecanoyl-[acp] + NADPH (R04534, EC 1.1.1.100). Catalysed by 3-oxoacyl-[acyl-carrier protein] reductase: BBQ_4909, BBQ_5428, BBQ_5271, BBQ_2428, fabG, BBQ_2295.
15) (3R)-3-Hydroxydecanoyl-[acyl-carrier protein] <=> trans-Dec-2-enoyl-[acp]. (3R)-3-Hydroxydecanoyl-[acyl-carrier protein] <=> trans-Dec-2-enoyl-[acp] + H2O (R04535, EC 4.2.1.59). Catalysed by 3-hydroxyacyl-[acyl-carrier-protein] dehydratase: fabZ.
16) trans-Dec-2-enoyl-[acp] <=> Decanoyl-[acp]. Decanoyl-[acp] + NAD+ <=> trans-Dec-2-enoyl-[acp] + NADH + H+ (R04961, EC 1.3.1.9). Catalysed by enoyl-[acyl-carrier protein] reductase I: BBQ_5469, fabI; enoyl-[acyl-carrier protein] reductase / trans-2-enoyl-CoA reductase (NAD+): BBQ_1890. Alternatively: Decanoyl-[acp] + NADP+ <=> trans-Dec-2-enoyl-[acp] + NADPH + H+ (R04962, EC 1.3.1.10). Catalysed by enoyl-[acyl-carrier protein] reductase I: BBQ_5469, fabI.
17) Decanoyl-[acp] + Malonyl-[acyl-carrier protein] => 3-Oxododecanoyl-[acp]. Decanoyl-[acp] + Malonyl-[acyl-carrier protein] <=> 3-Oxododecanoyl-[acp] + CO2 + Acyl-carrier protein (R04963, EC 2.3.1.179). Catalysed by 3-oxoacyl-[acyl-carrier-protein] synthase II: fabF.
18) 3-Oxododecanoyl-[acp] <=> (3R)-3-Hydroxydodecanoyl-[acyl-carrier protein]. (3R)-3-Hydroxydodecanoyl-[acyl-carrier protein] + NADP+ <=> 3-Oxododecanoyl-[acp] + NADPH + H+ (R04964, EC 1.1.1.100). Catalysed by 3-oxoacyl-[acyl-carrier protein] reductase: BBQ_4909, BBQ_5428, BBQ_5271, BBQ_2428, fabG, BBQ_2295.
19) (3R)-3-Hydroxydodecanoyl-[acyl-carrier protein] <=> trans-Dodec-2-enoyl-[acp]. (3R)-3-Hydroxydodecanoyl-[acyl-carrier protein] <=> trans-Dodec-2-enoyl-[acp] + H2O (R04965, EC 4.2.1.59). Catalysed by 3-hydroxyacyl-[acyl-carrier-protein] dehydratase: fabZ.
20) trans-Dodec-2-enoyl-[acp] <=> Dodecanoyl-[acyl-carrier protein]. Dodecanoyl-[acyl-carrier protein] + NAD+ <=> trans-Dodec-2-enoyl-[acp] + NADH + H+ (R04724, EC 1.3.1.9). Catalysed by enoyl-[acyl-carrier protein] reductase I: BBQ_5469, fabI; enoyl-[acyl-carrier protein] reductase / trans-2-enoyl-CoA reductase (NAD+): BBQ_1890. Alternatively: Dodecanoyl-[acyl-carrier protein] + NADP+ <=> trans-Dodec-2-enoyl-[acp] + NADPH + H+ (R04725, EC 1.3.1.10). Catalysed by enoyl-[acyl-carrier protein] reductase I: BBQ_5469, fabI.
21) Dodecanoyl-[acyl-carrier protein] + Malonyl-[acyl-carrier protein] => 3-Oxotetradecanoyl-[acp]. Dodecanoyl-[acyl-carrier protein] + Malonyl-[acyl-carrier protein] <=> 3-Oxotetradecanoyl-[acp] + CO2 + Acyl-carrier protein (R04726, EC 2.3.1.179). Catalysed by 3-oxoacyl-[acyl-carrier-protein] synthase II: fabF.
22) 3-Oxotetradecanoyl-[acp] <=> (3R)-3-Hydroxytetradecanoyl-[acyl-carrier protein]. (3R)-3-Hydroxytetradecanoyl-[acyl-carrier protein] + NADP+ <=> 3-Oxotetradecanoyl-[acp] + NADPH + H+ (R04566, EC 1.1.1.100). Catalysed by 3-oxoacyl-[acyl-carrier protein] reductase: BBQ_4909, BBQ_5428, BBQ_5271, BBQ_2428, fabG, BBQ_2295.
23) (3R)-3-Hydroxytetradecanoyl-[acyl-carrier protein] <=> trans-Tetradec-2-enoyl-[acp]. (3R)-3-Hydroxytetradecanoyl-[acyl-carrier protein] <=> trans-Tetradec-2-enoyl-[acp] + H2O (R04568, EC 4.2.1.59). Catalysed by 3-hydroxyacyl-[acyl-carrier-protein] dehydratase: fabZ.
24) trans-Tetradec-2-enoyl-[acp] <=> Tetradecanoyl-[acp]. Tetradecanoyl-[acp] + NAD+ <=> trans-Tetradec-2-enoyl-[acp] + NADH + H+ (R04966, EC 1.3.1.9). Catalysed by enoyl-[acyl-carrier protein] reductase I: BBQ_5469, fabI; enoyl-[acyl-carrier protein] reductase / trans-2-enoyl-CoA reductase (NAD+): BBQ_1890. Alternatively: Tetradecanoyl-[acp] + NADP+ <=> trans-Tetradec-2-enoyl-[acp] + NADPH + H+ (R04967, EC 1.3.1.10). Catalysed by enoyl-[acyl-carrier protein] reductase I: BBQ_5469, fabI.
25) Tetradecanoyl-[acp] + Malonyl-[acyl-carrier protein] => 3-Oxohexadecanoyl-[acp]. Tetradecanoyl-[acp] + Malonyl-[acyl-carrier protein] <=> 3-Oxohexadecanoyl-[acp] + CO2 + Acyl-carrier protein (R04968, EC 2.3.1.179). Catalysed by 3-oxoacyl-[acyl-carrier-protein] synthase II: fabF.
26) 3-Oxohexadecanoyl-[acp] <=> (3R)-3-Hydroxypalmitoyl-[acyl-carrier protein]. (3R)-3-Hydroxypalmitoyl-[acyl-carrier protein] + NADP+ <=> 3-Oxohexadecanoyl-[acp] + NADPH + H+ (R04543, EC 1.1.1.100). Catalysed by 3-oxoacyl-[acyl-carrier protein] reductase: BBQ_4909, BBQ_5428, BBQ_5271, BBQ_2428, fabG, BBQ_2295.
27) (3R)-3-Hydroxypalmitoyl-[acyl-carrier protein] <=> trans-Hexadec-2-enoyl-[acp]. (3R)-3-Hydroxypalmitoyl-[acyl-carrier protein] <=> trans-Hexadec-2-enoyl-[acp] + H2O (R04544, EC 4.2.1.59). Catalysed by 3-hydroxyacyl-[acyl-carrier-protein] dehydratase: fabZ.
28) trans-Hexadec-2-enoyl-[acp] <=> Hexadecanoyl-[acp]. Hexadecanoyl-[acp] + NAD+ <=> trans-Hexadec-2-enoyl-[acp] + NADH + H+ (R04969, EC 1.3.1.9). Catalysed by enoyl-[acyl-carrier protein] reductase I: BBQ_5469, fabI; enoyl-[acyl-carrier protein] reductase / trans-2-enoyl-CoA reductase (NAD+): BBQ_1890. Alternatively: Hexadecanoyl-[acp] + NADP+ <=> trans-Hexadec-2-enoyl-[acp] + NADPH + H+ (R04970, EC 1.3.1.10). Catalysed by enoyl-[acyl-carrier protein] reductase I: BBQ_5469, fabI.

Reaction sequence 2 (genes listed for only part of it):
1) Acetyl-CoA <=> Malonyl-CoA. ATP + Acetyl-CoA + HCO3- <=> ADP + Orthophosphate + Malonyl-CoA (R00742, EC 6.4.1.2). Catalysed by acetyl-CoA carboxylase, biotin carboxylase subunit: accC (BBQ_321), accC (BBQ_6016); acetyl-CoA carboxylase carboxyl transferase subunit alpha: accA (BBQ_1090); acetyl-CoA carboxylase carboxyl transferase subunit beta: accD (BBQ_4446); acetyl-CoA carboxylase biotin carboxyl carrier protein: accB (BBQ_322), BBQ_6015.
2) Malonyl-CoA => Malonyl-[acyl-carrier protein]. Malonyl-CoA + Acyl-carrier protein <=> CoA + Malonyl-[acyl-carrier protein] (R01626, EC 2.3.1.39). Catalysed by [acyl-carrier-protein] S-malonyltransferase: mdcH (BBQ_2108), fabD (BBQ_866).
3) From the substrate of step 1: Acetyl-CoA => Acetyl-[acyl-carrier protein]. Reaction R01624. No gene is listed for this step.
4) Acetyl-[acyl-carrier protein] + Malonyl-[acyl-carrier protein] => Acetoacetyl-[acp]. Reaction R04355 (fabF), as in step 1 of reaction sequence 1.
* Alternative to steps 3-4: Acetyl-CoA + Malonyl-[acyl-carrier protein] => Acetoacetyl-[acp]. Acetyl-CoA + Malonyl-[acyl-carrier protein] <=> Acetoacetyl-[acp] + CoA + CO2 (R10707, EC 2.3.1.180). Catalysed by 3-oxoacyl-[acyl-carrier-protein] synthase III: pqsD (BBQ_5712), fabH (BBQ_865).

Further reactions:
* Hexadecanoic acid => Palmitoyl-CoA. ATP + Hexadecanoic acid + CoA <=> AMP + Palmitoyl-CoA + Diphosphate (R01280, EC 6.2.1.3). Catalysed by long-chain-fatty-acid---CoA ligase: BBQ_264, fadD (BBQ_1752), BBQ_4085, BBQ_2584.
* Acyl-[acyl-carrier protein] + Malonyl-[acyl-carrier protein] => 3-Oxoacyl-[acyl-carrier protein]. Acyl-[acyl-carrier protein] + Malonyl-[acyl-carrier protein] <=> 3-Oxoacyl-[acyl-carrier protein] + CO2 + Acyl-carrier protein (R02768, EC 2.3.1.179). Catalysed by 3-oxoacyl-[acyl-carrier-protein] synthase II: fabF.
* 3-Oxoacyl-[acyl-carrier protein] <=> (3R)-3-Hydroxyacyl-[acyl-carrier protein]. (3R)-3-Hydroxyacyl-[acyl-carrier protein] + NADP+ <=> 3-Oxoacyl-[acyl-carrier protein] + NADPH + H+ (R02767, EC 1.1.1.100). Catalysed by 3-oxoacyl-[acyl-carrier protein] reductase: BBQ_4909, BBQ_5428, BBQ_5271, BBQ_2428, fabG, BBQ_2295.
* (3R)-3-Hydroxyacyl-[acyl-carrier protein] <=> trans-2,3-Dehydroacyl-[acyl-carrier protein]. (3R)-3-Hydroxyacyl-[acyl-carrier protein] <=> trans-2,3-Dehydroacyl-[acyl-carrier protein] + H2O (R10208, EC 4.2.1.59). Catalysed by 3-hydroxyacyl-[acyl-carrier-protein] dehydratase: fabZ.
* trans-2,3-Dehydroacyl-[acyl-carrier protein] <=> Acyl-[acyl-carrier protein]. Acyl-[acyl-carrier protein] + NAD+ <=> trans-2,3-Dehydroacyl-[acyl-carrier protein] + NADH + H+ (R01403, EC 1.3.1.9). Catalysed by enoyl-[acyl-carrier protein] reductase I: BBQ_5469, fabI; enoyl-[acyl-carrier protein] reductase / trans-2-enoyl-CoA reductase (NAD+): BBQ_1890.
* trans-2,3-Dehydroacyl-[acyl-carrier protein] <=> Acyl-[acyl-carrier protein]. Acyl-[acyl-carrier protein] + NADP+ <=> trans-2,3-Dehydroacyl-[acyl-carrier protein] + NADPH + H+ (R01404, EC 1.3.1.10). Catalysed by enoyl-[acyl-carrier protein] reductase I: BBQ_5469, fabI.
* Hexadecanoyl-[acp] + Malonyl-[acyl-carrier protein] => 3-Oxostearoyl-[acp]. Hexadecanoyl-[acp] + Malonyl-[acyl-carrier protein] <=> 3-Oxostearoyl-[acp] + Acyl-carrier protein + CO2 (R07762, EC 2.3.1.179). Catalysed by 3-oxoacyl-[acyl-carrier-protein] synthase II: fabF.
* 3-Oxostearoyl-[acp] <=> (3R)-3-Hydroxyoctadecanoyl-[acyl-carrier protein]. 3-Oxostearoyl-[acp] + NADPH + H+ <=> (3R)-3-Hydroxyoctadecanoyl-[acyl-carrier protein] + NADP+ (R07763, EC 1.1.1.100). Catalysed by 3-oxoacyl-[acyl-carrier protein] reductase: BBQ_4909, BBQ_5428, BBQ_5271, BBQ_2428, fabG, BBQ_2295.
* (3R)-3-Hydroxyoctadecanoyl-[acyl-carrier protein] <=> (2E)-Octadecenoyl-[acp]. (3R)-3-Hydroxyoctadecanoyl-[acyl-carrier protein] <=> (2E)-Octadecenoyl-[acp] + H2O (R07764, EC 2.3.1.-, 4.2.1.-). Catalysed by 3-hydroxyacyl-[acyl-carrier-protein] dehydratase: fabZ.
* (2E)-Octadecenoyl-[acp] <=> Octadecanoyl-[acyl-carrier protein]. (2E)-Octadecenoyl-[acp] + NADH + H+ <=> Octadecanoyl-[acyl-carrier protein] + NAD+ (R07765, EC 1.3.1.9). Catalysed by enoyl-[acyl-carrier protein] reductase I: BBQ_5469, fabI.
* Long-chain fatty acid => Long-chain acyl-CoA. ATP + Long-chain fatty acid + CoA <=> AMP + Diphosphate + Long-chain acyl-CoA (R00390, EC 6.2.1.3). Catalysed by long-chain-fatty-acid---CoA ligase: BBQ_264, fadD, BBQ_4085, BBQ_2584.

Other genes on the map:
* acpP (BBQ_868): acyl carrier protein [K02078]

The pathway described above: Fatty acid biosynthesis - Burkholderia pseudomallei MSHR511
KEGG pathway bpsm00061
Class: Metabolism > Lipid metabolism

Modules complete in this genome:
* beta-Oxidation, acyl-CoA synthesis (M00086)
* Fatty acid biosynthesis, initiation (M00082)
* Fatty acid biosynthesis, elongation (M00083)
